One subsystem of AGORA2 Campylobacter jejuni subsp jejuni PT14, a genome-scale metabolic model of Campylobacter jejuni subsp jejuni PT14, version 2.01: 11 reactions and 2 genes.

reaction | equation | compartment | EC | gene rule | PMID
adenosylcobinamide amidohydrolase | adenosyl-cobyric acid + 1-Aminopropan-2-ol <-> Adenosyl cobinamide + Water | cytosol | 3.5.1.90 | WP_002860377.1 | -
Adenosyl cobinamide kinase | Adenosyl cobinamide + ATP -> Adenosyl cobinamide phosphate + ADP + proton | cytosol | 2.7.1.156 | - | -
Adenosyl cobinamide phosphate guanyltransferase | Adenosyl cobinamide phosphate + GTP + proton -> Adenosine-GDP-cobinamide + Diphosphate | cytosol | 2.7.1.156 | - | -
Adenosylcobalamin 5-phosphate synthase | Adenosine-GDP-cobinamide + N1-(alpha-D-ribosyl)-5,6-dimethylbenzimidazole -> Adenosylcobalamin + GMP + proton | cytosol | 3.1.3.73 | - | -
Cobinamide adenyltransferase | ATP + Cobinamide + proton <-> Adenosyl cobinamide + triphosphate(5-) | cytosol | 2.5.1.17 | - | -
Oxygen Independent coproporphyrinogen-III oxidase | 2 S-Adenosyl-L-methionine + Coproporphyrinogen III -> 2 Carbon dioxide + 2 5-Deoxyadenosine + 2 L-methionine + Protoporphyrinogen IX | cytosol | 1.3.99.22 | A911_RS04890 | -
protoporphyrinogen oxidase (anaerobic) | 3 Fumarate + Protoporphyrinogen IX -> Protoporphyrin + 3 Succinate | cytosol | 1.3.3.4 | - | -
alpha-ribazole 5-phosphate phosphatase | N1-(5-Phospho-alpha-D-ribosyl)-5,6-dimethylbenzimidazole + Water -> hydrogenphosphate + N1-(alpha-D-ribosyl)-5,6-dimethylbenzimidazole | cytosol | 3.1.3.- | - | -
uroporphyrinogen methyltransferase | 2 S-Adenosyl-L-methionine + Uroporphyrinogen III -> 2 S-Adenosyl-L-homocysteine + dihydrosirohydrochlorin + proton | cytosol | 2.1.1.107 | - | -
sirohydrochlorin dehydrogenase (NAD) | dihydrosirohydrochlorin + Nicotinamide adenine dinucleotide -> proton + Nicotinamide adenine dinucleotide - reduced + sirohydrochlorin | cytosol | 1.3.1.76, 2.1.1.107 | - | -
sirohydrochlorin ferrochelatase | Fe2+ + sirohydrochlorin -> 3 proton + Siroheme | cytosol | 2.1.1.107, 1.3.1.76, 4.99.1.4 | - | -

Subsystem: Vitamin B12 metabolism